SRR9275041.asm1 (Gibbons-Lab/2021_microbiome_course_data): Nucleotides and nucleic acids
Organism: an organism or community that the file does not name
8 reactions and 3 genes.
The model file names no subsystems; reactions are grouped by the subsystem or pathway that their identifiers have in BiGG, VMH, KEGG or MetaCyc, so a group may be only a fragment of its pathway.

1. NAD kinase  GTP, EC 2.7.1.23
   GTP + NAD+ -> GDP + H+ + NADP+  (cytosol)
   Genes: k141_21_5

2. NAD kinase  dATP, EC 2.7.1.23
   DATP + NAD+ -> DADP + H+ + NADP+  (cytosol)
   Genes: k141_21_5

3. NAD kinase  dGTP, EC 2.7.1.23
   DGTP + NAD+ -> DGDP + H+ + NADP+  (cytosol)
   Genes: k141_21_5

4. NAD kinase  dCTP, EC 2.7.1.23
   DCTP + NAD+ -> DCDP + H+ + NADP+  (cytosol)
   Genes: k141_21_5

5. NAD kinase  dTTP, EC 2.7.1.23
   DTTP + NAD+ -> DTDP + H+ + NADP+  (cytosol)
   Genes: k141_21_5

6. Phosphoribosylformylglycinamidine synthase, EC 6.3.5.3
   ATP + N2-Formyl-N1-(5-phospho-D-ribosyl)glycinamide + L-Glutamine + H2O -> ADP + 2-(Formamido)-N1-(5-phospho-D-ribosyl)acetamidine + L-Glutamate + 2 H+ + Phosphate  (cytosol)
   Genes: k141_63_67

7. Phosphoribosylaminoimidazole synthetase, EC 6.3.3.1
   ATP + 2-(Formamido)-N1-(5-phospho-D-ribosyl)acetamidine -> ADP + 5-amino-1-(5-phospho-D-ribosyl)imidazole + H+ + Phosphate  (cytosol)
   Genes: k141_63_50

8. Uricase, EC 1.7.3.3
   2 H2O + O2 + Urate -> Allantoin + CO2 + Hydrogen peroxide  (cytosol)

Genes: k141_21_5, k141_63_50, k141_63_67